Gut microbiome atlas model msp_0808: Transport
Organism: [Clostridium] sp. CAG:288 (metagenomic species pangenome msp_0808)
153 reactions.
The model file names no subsystems; reactions are grouped by the subsystem or pathway that their identifiers have in BiGG, VMH, KEGG or MetaCyc, so a group may be only a fragment of its pathway.

reaction | equation | compartment | EC | gene rule | PMID
t_Cl | Cl- [boundary] <-> Cl- [cytosol] | several | - | - | -
t_Sulfate | Sulfate [boundary] <-> Sulfate [cytosol] | several | - | - | -
t_Cu2+ | Cu2+ [boundary] <-> Cu2+ [cytosol] | several | - | - | -
t_Mg | Mg [boundary] <-> Mg [cytosol] | several | - | - | -
t_Ca2+ | Ca2+ [boundary] <-> Ca2+ [cytosol] | several | - | - | -
t_NH3 | NH3 [boundary] <-> NH3 [cytosol] | several | - | - | -
t_H2O | H2O [boundary] <-> H2O [cytosol] | several | - | - | -
t_Biomass | Biomass [boundary] <-> Biomass [cytosol] | several | - | - | -
t_Butyrate | Butyrate [boundary] <-> Butyrate [cytosol] | several | - | - | -
t_D-Lactate | D-Lactate [boundary] <-> D-Lactate [cytosol] | several | - | - | -
t_Ethanol | Ethanol [boundary] <-> Ethanol [cytosol] | several | - | - | -
t_Formate | Formate [boundary] <-> Formate [cytosol] | several | - | - | -
t_H2 | H2 [boundary] <-> H2 [cytosol] | several | - | - | -
t_Nitrite | Nitrite [boundary] <-> Nitrite [cytosol] | several | - | - | -
t_Phosphate | Phosphate [boundary] <-> Phosphate [cytosol] | several | - | - | -
t_Propionate | Propionate [boundary] <-> Propionate [cytosol] | several | - | - | -
t_O2 | O2 [boundary] <-> O2 [cytosol] | several | - | - | -
t_D-Glucose | D-Glucose [boundary] <-> D-Glucose [cytosol] | several | - | - | -
t_CO2 | CO2 [boundary] <-> CO2 [cytosol] | several | - | - | -
t_Acetate | Acetate [boundary] <-> Acetate [cytosol] | several | - | - | -
t_Succinate | Succinate [boundary] <-> Succinate [cytosol] | several | - | - | -
t_H2S | H2S [boundary] <-> H2S [cytosol] | several | - | - | -
t_Fe2 | Fe2+ [boundary] <-> Fe2+ [cytosol] | several | - | - | -
t_fe3 | fe3 [boundary] <-> fe3 [cytosol] | several | - | - | -
t_Acetaldehyde | Acetaldehyde [boundary] <-> Acetaldehyde [cytosol] | several | - | - | -
t_Adenosine | Adenosine [boundary] <-> Adenosine [cytosol] | several | - | - | -
t_AMP | AMP [boundary] <-> AMP [cytosol] | several | - | - | -
t_Amylotriose | Amylotriose [boundary] <-> Amylotriose [cytosol] | several | - | - | -
t_BIOT | BIOT [boundary] <-> BIOT [cytosol] | several | - | - | -
t_Choline | Choline [boundary] <-> Choline [cytosol] | several | - | - | -
t_Cytidine | Cytidine [boundary] <-> Cytidine [cytosol] | several | - | - | -
t_Cytosine | Cytosine [boundary] <-> Cytosine [cytosol] | several | - | - | -
t_DAlanine | D-Alanine [boundary] <-> D-Alanine [cytosol] | several | - | - | -
t_Deoxyadenosine | Deoxyadenosine [boundary] <-> Deoxyadenosine [cytosol] | several | - | - | -
t_Deoxycytidine | Deoxycytidine [boundary] <-> Deoxycytidine [cytosol] | several | - | - | -
t_Deoxyguanosine | Deoxyguanosine [boundary] <-> Deoxyguanosine [cytosol] | several | - | - | -
t_Deoxyinosine | Deoxyinosine [boundary] <-> Deoxyinosine [cytosol] | several | - | - | -
t_Deoxyuridine | Deoxyuridine [boundary] <-> Deoxyuridine [cytosol] | several | - | - | -
t_DRibose | D-Ribose [boundary] <-> D-Ribose [cytosol] | several | - | - | -
t_GLUM | GLUM [boundary] <-> GLUM [cytosol] | several | - | - | -
t_Glycerol | Glycerol [boundary] <-> Glycerol [cytosol] | several | - | - | -
t_GSH | GSH [boundary] <-> GSH [cytosol] | several | - | - | -
t_Guanine | Guanine [boundary] <-> Guanine [cytosol] | several | - | - | -
t_H2S2O3 | H2S2O3 [boundary] <-> H2S2O3 [cytosol] | several | - | - | -
t_Heme | Heme [boundary] <-> Heme [cytosol] | several | - | - | -
t_Homocysteine | Homocysteine [boundary] <-> Homocysteine [cytosol] | several | - | - | -
t_HYXN | HYXN [boundary] <-> HYXN [cytosol] | several | - | - | -
t_Inosine | Inosine [boundary] <-> Inosine [cytosol] | several | - | - | -
t_LACT | LACT [boundary] <-> LACT [cytosol] | several | - | - | -
t_LAlanine | L-Alanine [boundary] <-> L-Alanine [cytosol] | several | - | - | -
t_LArabinose | L-Arabinose [boundary] <-> L-Arabinose [cytosol] | several | - | - | -
t_LArginine | L-Arginine [boundary] <-> L-Arginine [cytosol] | several | - | - | -
t_LAsparagine | L-Asparagine [boundary] <-> L-Asparagine [cytosol] | several | - | - | -
t_LAspartate | L-Aspartate [boundary] <-> L-Aspartate [cytosol] | several | - | - | -
t_LCysteine | L-Cysteine [boundary] <-> L-Cysteine [cytosol] | several | - | - | -
t_LGlutamate | L-Glutamate [boundary] <-> L-Glutamate [cytosol] | several | - | - | -
t_LGlutamine | L-Glutamine [boundary] <-> L-Glutamine [cytosol] | several | - | - | -
t_LHistidine | L-Histidine [boundary] <-> L-Histidine [cytosol] | several | - | - | -
t_LInositol | L-Inositol [boundary] <-> L-Inositol [cytosol] | several | - | - | -
t_LIsoleucine | L-Isoleucine [boundary] <-> L-Isoleucine [cytosol] | several | - | - | -
t_LLeucine | L-Leucine [boundary] <-> L-Leucine [cytosol] | several | - | - | -
t_LLysine | L-Lysine [boundary] <-> L-Lysine [cytosol] | several | - | - | -
t_LMethionine | L-Methionine [boundary] <-> L-Methionine [cytosol] | several | - | - | -
t_LPhenylalanine | L-Phenylalanine [boundary] <-> L-Phenylalanine [cytosol] | several | - | - | -
t_LThreonine | L-Threonine [boundary] <-> L-Threonine [cytosol] | several | - | - | -
t_LTryptophan | L-Tryptophan [boundary] <-> L-Tryptophan [cytosol] | several | - | - | -
t_LTyrosine | L-Tyrosine [boundary] <-> L-Tyrosine [cytosol] | several | - | - | -
t_LValine | L-Valine [boundary] <-> L-Valine [cytosol] | several | - | - | -
t_Maltose | Maltose [boundary] <-> Maltose [cytosol] | several | - | - | -
t_Niacin | Niacin [boundary] <-> Niacin [cytosol] | several | - | - | -
t_PPi | PPi [boundary] <-> PPi [cytosol] | several | - | - | -
t_Pyridoxol | Pyridoxol [boundary] <-> Pyridoxol [cytosol] | several | - | - | -
t_XAN | XAN [boundary] <-> XAN [cytosol] | several | - | - | -
t_5Deoxyadenosine | 5'-Deoxyadenosine [boundary] <-> 5'-Deoxyadenosine [cytosol] | several | - | - | -
t_Acetoacetate | Acetoacetate [boundary] <-> Acetoacetate [cytosol] | several | - | - | -
t_BET | BET [boundary] <-> BET [cytosol] | several | - | - | -
t_CysGly | Cys-Gly [boundary] <-> Cys-Gly [cytosol] | several | - | - | -
t_Dulcose | Dulcose [boundary] <-> Dulcose [cytosol] | several | - | - | -
t_Glycine | Glycine [boundary] <-> Glycine [cytosol] | several | - | - | -
t_Glycolaldehyde | Glycolaldehyde [boundary] <-> Glycolaldehyde [cytosol] | several | - | - | -
t_LProline | L-Proline [boundary] <-> L-Proline [cytosol] | several | - | - | -
t_Maltohexaose | Maltohexaose [boundary] <-> Maltohexaose [cytosol] | several | - | - | -
t_Methanol | Methanol [boundary] <-> Methanol [cytosol] | several | - | - | -
t_NAcetylDglucosamine | N-Acetyl-D-glucosamine [boundary] <-> N-Acetyl-D-glucosamine [cytosol] | several | - | - | -
t_PM | PM [boundary] <-> PM [cytosol] | several | - | - | -
t_Putrescine | Putrescine [boundary] <-> Putrescine [cytosol] | several | - | - | -
t_Pyridoxal | Pyridoxal [boundary] <-> Pyridoxal [cytosol] | several | - | - | -
t_Riboflavin | Riboflavin [boundary] <-> Riboflavin [cytosol] | several | - | - | -
t_Sorbitol | Sorbitol [boundary] <-> Sorbitol [cytosol] | several | - | - | -
t_Spermidine | Spermidine [boundary] <-> Spermidine [cytosol] | several | - | - | -
t_Sucrose | Sucrose [boundary] <-> Sucrose [cytosol] | several | - | - | -
t_Taurine | Taurine [boundary] <-> Taurine [cytosol] | several | - | - | -
t_Thiamin | Thiamin [boundary] <-> Thiamin [cytosol] | several | - | - | -
t_Thymidine | Thymidine [boundary] <-> Thymidine [cytosol] | several | - | - | -
t_Thyminose | Thyminose [boundary] <-> Thyminose [cytosol] | several | - | - | -
t_TRHL | TRHL [boundary] <-> TRHL [cytosol] | several | - | - | -
t_Uracil | Uracil [boundary] <-> Uracil [cytosol] | several | - | - | -
t_Uridine | Uridine [boundary] <-> Uridine [cytosol] | several | - | - | -
t_Mn2+ | Mn2+ [boundary] <-> Mn2+ [cytosol] | several | - | - | -
t_Fumarate | Fumarate [boundary] <-> Fumarate [cytosol] | several | - | - | -
t_Oxidized glutathione | Oxidized glutathione [boundary] <-> Oxidized glutathione [cytosol] | several | - | - | -
t_Adenine | Adenine [boundary] <-> Adenine [cytosol] | several | - | - | -
t_Nicotinamide | Nicotinamide [boundary] <-> Nicotinamide [cytosol] | several | - | - | -
t_4-Hydroxybenzoate | 4-Hydroxybenzoate [boundary] <-> 4-Hydroxybenzoate [cytosol] | several | - | - | -
t_Co2+ | Co2+ [boundary] <-> Co2+ [cytosol] | several | - | - | -
t_D-Glutamate | D-Glutamate [boundary] <-> D-Glutamate [cytosol] | several | - | - | -
t_Nitrate | Nitrate [boundary] <-> Nitrate [cytosol] | several | - | - | -
t_Chorismate | Chorismate [boundary] <-> Chorismate [cytosol] | several | - | - | -
t_Folate | Folate [boundary] <-> Folate [cytosol] | several | - | - | -
t_Siroheme | Siroheme [boundary] <-> Siroheme [cytosol] | several | - | - | -
t_Menaquinone 7 | Menaquinone 7 [boundary] <-> Menaquinone 7 [cytosol] | several | - | - | -
rxn13727: NADH dehydrogenase (menaquinone-7 & 4 protons) | NADH [cytosol] + 5 H+ [cytosol] + Menaquinone 7 [cytosol] -> NAD [cytosol] + mql7 [cytosol] + 4 H+ [extracellularC] | several | 1.6.5.3 | - | -
rxn12665: NADH dehydrogenase (Menaquinone 7 & 2 protons) | NADH [cytosol] + 3 H+ [cytosol] + Menaquinone 7 [cytosol] -> NAD [cytosol] + mql7 [cytosol] + 2 H+ [extracellularC] | several | - | - | -
t_2-Demethylmenaquinone 8 | 2-Demethylmenaquinone 8 [boundary] <-> 2-Demethylmenaquinone 8 [cytosol] | several | - | - | -
rxn08974: NADH dehydrogenase (demethylmenaquinone-8 & 3 protons) (periplasm) | NADH [cytosol] + 2-Demethylmenaquinone 8 [cytosol] + H+ [extracellularC] -> NAD [cytosol] + 2-Demethylmenaquinol 8 [cytosol] | several | 1.6.5.3 | - | -
rxn10124: NADH dehydrogenase (demethylmenaquinone-8 & 2.8 protons) | NADH [cytosol] + 3.8 H+ [cytosol] + 2-Demethylmenaquinone 8 [cytosol] -> NAD [cytosol] + 2-Demethylmenaquinol 8 [cytosol] + 2.8 H+ [extracellularC] | several | 1.6.5.3 | - | -
t_Menaquinone 8 | Menaquinone 8 [boundary] <-> Menaquinone 8 [cytosol] | several | - | - | -
rxn08973: NADH dehydrogenase (menaquinone-8 & 3 protons) (periplasm) | NADH [cytosol] + 4 H+ [cytosol] + Menaquinone 8 [cytosol] -> NAD [cytosol] + Menaquinol 8 [cytosol] + 3 H+ [extracellularC] | several | 1.6.5.3 | - | -
rxn10123: NADH dehydrogenase (menaquinone-8 & 2 protons) | NADH [cytosol] + 3 H+ [cytosol] + Menaquinone 8 [cytosol] -> NAD [cytosol] + Menaquinol 8 [cytosol] + 2 H+ [extracellularC] | several | 1.6.5.3 | - | -
t_Ubiquinone-8 | Ubiquinone-8 [boundary] <-> Ubiquinone-8 [cytosol] | several | - | - | -
t_2-Oxobutyrate | 2-Oxobutyrate [boundary] <-> 2-Oxobutyrate [cytosol] | several | - | - | -
t_3MOP | 3MOP [boundary] <-> 3MOP [cytosol] | several | - | - | -
t_ABEE | ABEE [boundary] <-> ABEE [cytosol] | several | - | - | -
t_Neu5Ac | Neu5Ac [boundary] <-> Neu5Ac [cytosol] | several | - | - | -
t_Glycerol-3-phosphate | Glycerol-3-phosphate [boundary] <-> Glycerol-3-phosphate [cytosol] | several | - | - | -
t_H+ | H+ [boundary] <-> H+ [cytosol] | several | - | - | -
t_indol | indol [boundary] <-> indol [cytosol] | several | - | - | -
t_Nicotinamide ribonucleotide | Nicotinamide ribonucleotide [boundary] <-> Nicotinamide ribonucleotide [cytosol] | several | - | - | -
t_PAN | PAN [boundary] <-> PAN [cytosol] | several | - | - | -
t_Pyridoxal phosphate | Pyridoxal phosphate [boundary] <-> Pyridoxal phosphate [cytosol] | several | - | - | -
t_Zn2+ | Zn2+ [boundary] <-> Zn2+ [cytosol] | several | - | - | -
t_1,2-Diacyl-sn-glycerol dioctadecanoyl | 1,2-Diacyl-sn-glycerol dioctadecanoyl [boundary] <-> 1,2-Diacyl-sn-glycerol dioctadecanoyl [cytosol] | several | - | - | -
t_meso-2,6-Diaminopimelate | meso-2,6-Diaminopimelate [boundary] <-> meso-2,6-Diaminopimelate [cytosol] | several | - | - | -
t_L-Serine | L-Serine [boundary] <-> L-Serine [cytosol] | several | - | - | -
t_D-Fructose | D-Fructose [boundary] <-> D-Fructose [cytosol] | several | - | - | -
t_D-Mannose | D-Mannose [boundary] <-> D-Mannose [cytosol] | several | - | - | -
t_Cholesterol | Cholesterol [boundary] <-> Cholesterol [cytosol] | several | - | - | -
t_beta D-Galactose | beta D-Galactose [boundary] <-> beta D-Galactose [cytosol] | several | - | - | -
t_L-Fucose | L-Fucose [boundary] <-> L-Fucose [cytosol] | several | - | - | -
t_Arabinan | Arabinan [boundary] <-> Arabinan [cytosol] | several | - | - | -
t_Starch | Starch [boundary] <-> Starch [cytosol] | several | - | - | -
t_octanoate | octanoate [boundary] <-> octanoate [cytosol] | several | - | - | -
t_Amylose | Amylose [boundary] <-> Amylose [cytosol] | several | - | - | -
t_Isovaleric_acid | Isovaleric acid [boundary] <-> Isovaleric acid [cytosol] | several | - | - | -
t_H2O2 | H2O2 [boundary] <-> H2O2 [cytosol] | several | - | - | -
t_Nitric_oxide | NO [boundary] <-> NO [cytosol] | several | - | - | -
rxn08972: NADH dehydrogenase (ubiquinone-8 & 3 protons) (periplasm) | NADH [cytosol] + 4 H+ [cytosol] + Ubiquinone-8 [cytosol] -> NAD [cytosol] + Ubiquinol-8 [cytosol] + 3 H+ [extracellularC] | several | 1.6.5.3 | - | -
rxn06111: NADH:ubiquinone oxidoreductase | QH2 [cytosol] -> Q [cytosol] + 2 H+ [extracellularC] | several | 1.6.5.3, 1.6.99.3 | - | -
rxn13726: NADH dehydrogenase (ubiquinone-8 & 4 protons) | NADH [cytosol] + 5 H+ [cytosol] + Ubiquinone-8 [cytosol] -> NAD [cytosol] + Ubiquinol-8 [cytosol] + 4 H+ [extracellularC] | several | 1.6.5.3 | - | -
rxn13729: NADH dehydrogenase (methylmenaquinone-7 & 4 protons) | NADH [cytosol] + 5 H+ [cytosol] + methylmenaquinone 7 [cytosol] -> NAD [cytosol] + methymenaquinol 7 [cytosol] + 4 H+ [extracellularC] | several | 1.6.5.3 | - | -
rxn10122: NADH dehydrogenase (ubiquinone-8 & 3.5 protons) | NADH [cytosol] + 4.5 H+ [cytosol] + Ubiquinone-8 [cytosol] -> NAD [cytosol] + Ubiquinol-8 [cytosol] + 3.5 H+ [extracellularC] | several | 1.6.5.3 | - | -
t_Sulfite | Sulfite [boundary] <-> Sulfite [cytosol] | several | - | - | -
t_Nitrogen | N2 [boundary] <-> N2 [cytosol] | several | - | - | -